# Streptomycin biosynthesis - Burkholderia humptydooensis MSMB43
KEGG pathway bud00521
Organism: Burkholderia humptydooensis MSMB43 (Prokaryotes > Bacteria > Betaproteobacteria > Burkholderia)
The steps and any description are KEGG's general ones. This genome's genes are matched to them by orthology.
Class: Metabolism > Biosynthesis of other secondary metabolites

[dTDP-L-Rha biosynthesis, Glc-1P => dTDP-L-Rha (module M00793, complete in this genome)]
Step 1: D-Glucose 1-phosphate => dTDP-glucose. dTTP + D-Glucose 1-phosphate <=> Diphosphate + dTDP-glucose (R02328, EC 2.7.7.24). Catalysed by glucose-1-phosphate thymidylyltransferase: AQ610_04460.
Step 2: dTDP-glucose => dTDP-4-oxo-6-deoxy-D-glucose. dTDP-glucose <=> dTDP-4-oxo-6-deoxy-D-glucose + H2O (R06513, EC 4.2.1.46). Catalysed by dTDP-glucose 4,6-dehydratase: AQ610_04455.
Step 3: dTDP-4-oxo-6-deoxy-D-glucose <=> dTDP-4-dehydro-beta-L-rhamnose (R06514, EC 5.1.3.13). Catalysed by dTDP-4-dehydrorhamnose 3,5-epimerase: AQ610_04465.
Step 4: dTDP-4-dehydro-beta-L-rhamnose => dTDP-L-rhamnose. dTDP-L-rhamnose + NADP+ <=> dTDP-4-dehydro-beta-L-rhamnose + NADPH + H+ (R02777, EC 1.1.1.133). Catalysed by dTDP-4-dehydrorhamnose reductase: AQ610_04470.

[Further reactions]
* D-Glucose 1-phosphate <=> D-Glucose 6-phosphate (R08639, EC 5.4.2.2). Catalysed by phosphomannomutase / phosphoglucomutase: AQ610_04565.
* D-Glucose 6-phosphate <=> 1D-myo-Inositol 3-phosphate (R07324, EC 5.5.1.4). Catalysed by myo-inositol-1-phosphate synthase: AQ610_30795.
* 1D-myo-Inositol 3-phosphate => myo-Inositol. 1D-myo-Inositol 3-phosphate + H2O <=> myo-Inositol + Orthophosphate (R01187, EC 3.1.3.25). Catalysed by myo-inositol-1(or 4)-monophosphatase: AQ610_07040.
* myo-Inositol => 2,4,6/3,5-Pentahydroxycyclohexanone. myo-Inositol + NAD+ <=> 2,4,6/3,5-Pentahydroxycyclohexanone + NADH + H+ (R01183, EC 1.1.1.18). Catalysed by myo-inositol 2-dehydrogenase / D-chiro-inositol 1-dehydrogenase: AQ610_11105, AQ610_11110.
* D-Glucose => D-Glucose 6-phosphate. ATP + D-Glucose <=> ADP + D-Glucose 6-phosphate (R00299, EC 2.7.1.2). Catalysed by glucokinase: AQ610_04920.

[Modules complete in this genome]
* dTDP-L-Rha biosynthesis, Glc-1P => dTDP-L-Rha (M00793)
